One subsystem of KBase model GCF_000185965.1, a genome-scale metabolic model of Pseudoxanthomonas suwonensis 11-1: 11 reactions and 7 genes.
The model file names no subsystems; reactions are grouped by the subsystem or pathway that their identifiers have in BiGG, VMH, KEGG or MetaCyc, so a group may be only a fragment of its pathway.

- 1-deoxy-D-xylulose5-phosphate + 3-Amino-2-oxopropyl phosphate -> 2 H2O + Phosphate + H+ + Pyridoxine phosphate in the cytosol. pyridoxine 5'-phosphate synthase (EC 2.6.99.2), encoded by PSESU_RS00060.
- ATP + Pyridoxol <-> ADP + H+ + Pyridoxine phosphate in the cytosol. ATP:pyridoxine 5'-phosphotransferase (EC 2.7.1.-, 2.7.1.35), encoded by PSESU_RS08300.
- O2 + Pyridoxine phosphate -> Pyridoxal phosphate + H2O2 in the cytosol. Pyridoxine 5-phosphate:oxygen oxidoreductase (deaminating) (EC 1.4.3.5), encoded by PSESU_RS03850.
- ATP + Pyridoxal <-> ADP + Pyridoxal phosphate + H+ in the cytosol. ATP:pyridoxal 5'-phosphotransferase (EC 2.7.1.35), encoded by PSESU_RS08300.
- H2O + NAD + D-Erythrose4-phosphate -> NADH + 2 H+ + 4-Phosphoerythronate in the cytosol. D-erythrose 4-phosphate:NAD+ oxidoreductase (EC 1.2.1.72), encoded by PSESU_RS03595.
- NAD + 4-(Phosphonooxy)-threonine <-> NADH + H+ + 2-Amino-3-oxo-4-phosphonooxybutyrate in the cytosol. NAD-dependent threonine 4-phosphate dehydrogenase (EC 1.1.1.262), encoded by PSESU_RS02960.
- H2O + 4-(Phosphonooxy)-threonine -> Phosphate + 4-Hydroxy-L-threonine in the cytosol. O-Phospho-4-hydroxy-L-threonine phospho-lyase (adding water) (EC 4.2.3.1), encoded by PSESU_RS06270.
- ATP + PM <-> ADP + H+ + Pyridoxamine phosphate in the cytosol. ATP:pyridoxal 5'-phosphotransferase (EC 2.7.1.35), encoded by PSESU_RS08300.
- H2O + O2 + Pyridoxamine phosphate -> NH3 + Pyridoxal phosphate + H2O2 in the cytosol. Pyridoxamine-5'-phosphate:oxygen oxidoreductase (deaminating) (EC 1.4.3.5), encoded by PSESU_RS03850.
- 2-Oxoglutarate + 4-(Phosphonooxy)-threonine <-> L-Glutamate + 2-Oxo-3-hydroxy-4-phosphobutanoate in the cytosol. O-Phospho-4-hydroxy-L-threonine:2-oxoglutarate aminotransferase (EC 2.6.1.52), encoded by PSESU_RS08640.
- L-Glutamine + Glyceraldehyde3-phosphate + D-Ribulose5-phosphate -> 3 H2O + Phosphate + Pyridoxal phosphate + L-Glutamate + H+ in the cytosol. Pyridoxal 5-phosphate synthase, no gene assigned.

Genes: PSESU_RS00060, PSESU_RS03595, PSESU_RS03850, PSESU_RS02960, PSESU_RS08300, PSESU_RS06270, PSESU_RS08640

Subsystem: Vitamin B6 metabolism